HP (mendessoares/MMinte): Respiratory chain
Organism: Helicobacter pylori 26695
8 reactions and 28 genes.
The model file names no subsystems; reactions are grouped by the subsystem or pathway that their identifiers have in BiGG, VMH, KEGG or MetaCyc, so a group may be only a fragment of its pathway.

1. frdo, EC 1.18.1.2
   Reduced ferredoxin + Nicotinamide adenine dinucleotide phosphate → Oxidized ferredoxin + H+ + Nicotinamide adenine dinucleotide phosphate - reduced  (cytosol)

2. Cytochrome bc1 complex (complex III)
   2 Ferricytochrome c-553 [cytosol] + 2 H+ [cytosol] + Menaquinol 6 [cytosol] → 2 Ferrocytochrome c-553 [cytosol] + 4 H+ [extracellular space] + Menaquinone 6 [cytosol]
   Genes: HP1540 and (HP1539 and HP1538) and HP1227

3. cytochrome c 553 oxidase, Hpylori
   4 Ferrocytochrome c-553 [cytosol] + 5.98 H+ [cytosol] + O2 [cytosol] → 4 Ferricytochrome c-553 [cytosol] + 1.99 H2O [cytosol] + 2 H+ [extracellular space] + 0.005 Superoxide anion [cytosol]
   Genes: HP0147 and HP0146 and HP1227 and HP0144 and HP0145

4. fadox
   Flavin adenine dinucleotide reduced + Menaquinone 6 → Flavin adenine dinucleotide oxidized + Menaquinol 6  (cytosol)

5. D-lactate dehydrogenase
   lac-D [cytosol] + Menaquinone 6 [cytosol] ⇌ Menaquinol 6 [cytosol] + Pyruvate [[]
   Genes: HP1222

6. hyda
   Hydrogen [extracellular space] + 2 H+ [cytosol] + Menaquinone 6 [cytosol] → 2 H+ [extracellular space] + Menaquinol 6 [cytosol]
   Genes: HP0633 and HP0631 and HP0632 and HP0634

7. NADPH Quinone Reductase
   H+ + Menaquinone 6 + Nicotinamide adenine dinucleotide phosphate - reduced → Menaquinol 6 + Nicotinamide adenine dinucleotide phosphate  (cytosol)
   Genes: HP0630

8. NADH dehydrogenase (menaquinone) (complex I)
   3 H+ [cytosol] + Menaquinone 6 [cytosol] + Nicotinamide adenine dinucleotide phosphate - reduced [cytosol] → 2 H+ [extracellular space] + Menaquinol 6 [cytosol] + Nicotinamide adenine dinucleotide phosphate [cytosol]
   Genes: HP1273 and HP1272 and HP1271 and HP1260 and HP1269 and HP1261 and HP1264 and HP1266 and HP1270 and HP1262 and HP1267 and HP1265 and HP1263 and HP1268